A KEGG organism pathway
Organism: Maribacter sp. MJ134 (Prokaryotes > Bacteria > Bacteroidota > Maribacter)
The steps and any description are KEGG's general ones. This genome's genes are matched to them by orthology.
Only part of this genome's gene assignments is listed here.

[Genes]
- ffs (EJ994_04050): signal recognition particle 4.5S RNA [K01983]
- secA (EJ994_07680): preprotein translocase subunit SecA [K03070; EC 7.4.2.8]
- secE (EJ994_01620): preprotein translocase subunit SecE [K03073]
- secG (EJ994_16405): preprotein translocase subunit SecG [K03075]
- secY (EJ994_09145): preprotein translocase subunit SecY [K03076]
- lepB (EJ994_06870): signal peptidase I [K03100; EC 3.4.21.89]
- lspA (EJ994_04125): signal peptidase II [K03101; EC 3.4.23.36]
- EJ994_14865: lipoprotein signal peptidase [K03101; EC 3.4.23.36]
- EJ994_09010: signal recognition particle protein [K03106; EC 3.6.5.4]
- ftsY (EJ994_01895): fused signal recognition particle receptor [K03110]
- tatA (EJ994_13140): twin-arginine translocase TatA/TatE family subunit [K03116]
- tatC (EJ994_07595): sec-independent protein translocase protein TatC [K03118]
- yajC (EJ994_08150): preprotein translocase subunit YajC [K03210]
- yidC (EJ994_02015): YidC/Oxa1 family membrane protein insertase [K03217]
- EJ994_08675: protein translocase subunit SecDF [K12257]

This pathway is Protein export - Maribacter sp. MJ134.
KEGG pathway mare03060
Class: Genetic Information Processing > Folding, sorting and degradation
